Reactions with no subsystem in Saccharomyces cerevisiae S288C (part 96 of 128)
Subsystem of modelSCE_Glucoseoxidase (edkerk/pcSecYeastSpecies), a genome-scale metabolic model of Saccharomyces cerevisiae S288C. It holds 21269 reactions and 874 genes.

- 2862 H2O + 1431 ATP + 1431 GTP + 42 Ala-tRNA(Ala) + 42 Arg-tRNA(Arg) + 32 Asn-tRNA(Asn) + 44 Asp-tRNA(Asp) + 19 Cys-tRNA(Cys) + 24 Gln-tRNA(Gln) + 43 Glu-tRNA(Glu) + 47 Gly-tRNA(Gly) + 16 His-tRNA(His) + 50 Ile-tRNA(Ile) + 73 Leu-tRNA(Leu) + 37 Lys-tRNA(Lys) + 22 Met-tRNA(Met) + 30 Phe-tRNA(Phe) + 34 Pro-tRNA(Pro) + 49 Ser-tRNA(Ser) + 35 Thr-tRNA(Thr) + 10 Trp-tRNA(Trp) + 25 Tyr-tRNA(Tyr) + 41 Val-tRNA(Val) → 2862 H+ + 2862 phosphate + 1431 ADP + 1431 GDP + 42 tRNA(Ala) + 42 tRNA(Arg) + 32 tRNA(Asn) + 44 tRNA(Asp) + 19 tRNA(Cys) + 24 tRNA(Gln) + 43 tRNA(Glu) + 47 tRNA(Gly) + 16 tRNA(His) + 50 tRNA(Ile) + 73 tRNA(Leu) + 37 tRNA(Lys) + 22 tRNA(Met) + 30 tRNA(Phe) + 34 tRNA(Pro) + 49 tRNA(Ser) + 35 tRNA(Thr) + 10 tRNA(Trp) + 25 tRNA(Tyr) + 41 tRNA(Val) + YHR074W_peptide in the cytoplasm. r_YHR074W_peptide_translation, no gene assigned.
- 4466 H2O + 2233 ATP + 2233 GTP + 40 Ala-tRNA(Ala) + 60 Arg-tRNA(Arg) + 69 Asn-tRNA(Asn) + 72 Asp-tRNA(Asp) + 14 Cys-tRNA(Cys) + 33 Gln-tRNA(Gln) + 72 Glu-tRNA(Glu) + 54 Gly-tRNA(Gly) + 25 His-tRNA(His) + 80 Ile-tRNA(Ile) + 124 Leu-tRNA(Leu) + 72 Lys-tRNA(Lys) + 27 Met-tRNA(Met) + 52 Phe-tRNA(Phe) + 54 Pro-tRNA(Pro) + 114 Ser-tRNA(Ser) + 49 Thr-tRNA(Thr) + 8 Trp-tRNA(Trp) + 39 Tyr-tRNA(Tyr) + 58 Val-tRNA(Val) → 4466 H+ + 4466 phosphate + 2233 ADP + 2233 GDP + 40 tRNA(Ala) + 60 tRNA(Arg) + 69 tRNA(Asn) + 72 tRNA(Asp) + 14 tRNA(Cys) + 33 tRNA(Gln) + 72 tRNA(Glu) + 54 tRNA(Gly) + 25 tRNA(His) + 80 tRNA(Ile) + 124 tRNA(Leu) + 72 tRNA(Lys) + 27 tRNA(Met) + 52 tRNA(Phe) + 54 tRNA(Pro) + 114 tRNA(Ser) + 49 tRNA(Thr) + 8 tRNA(Trp) + 39 tRNA(Tyr) + 58 tRNA(Val) + YHR079C_peptide in the cytoplasm. r_YHR079C_peptide_translation, no gene assigned.
- 2578 H2O + 1289 ATP + 1289 GTP + 32 Ala-tRNA(Ala) + 37 Arg-tRNA(Arg) + 38 Asn-tRNA(Asn) + 37 Asp-tRNA(Asp) + 6 Cys-tRNA(Cys) + 32 Gln-tRNA(Gln) + 27 Glu-tRNA(Glu) + 37 Gly-tRNA(Gly) + 15 His-tRNA(His) + 46 Ile-tRNA(Ile) + 66 Leu-tRNA(Leu) + 47 Lys-tRNA(Lys) + 21 Met-tRNA(Met) + 33 Phe-tRNA(Phe) + 22 Pro-tRNA(Pro) + 51 Ser-tRNA(Ser) + 25 Thr-tRNA(Thr) + 8 Trp-tRNA(Trp) + 24 Tyr-tRNA(Tyr) + 40 Val-tRNA(Val) → 2578 H+ + 2578 phosphate + 1289 ADP + 1289 GDP + 32 tRNA(Ala) + 37 tRNA(Arg) + 38 tRNA(Asn) + 37 tRNA(Asp) + 6 tRNA(Cys) + 32 tRNA(Gln) + 27 tRNA(Glu) + 37 tRNA(Gly) + 15 tRNA(His) + 46 tRNA(Ile) + 66 tRNA(Leu) + 47 tRNA(Lys) + 21 tRNA(Met) + 33 tRNA(Phe) + 22 tRNA(Pro) + 51 tRNA(Ser) + 25 tRNA(Thr) + 8 tRNA(Trp) + 24 tRNA(Tyr) + 40 tRNA(Val) + YHR091C_peptide in the cytoplasm. r_YHR091C_peptide_translation, no gene assigned.
- 2310 H2O + 1155 ATP + 1155 GTP + 41 Ala-tRNA(Ala) + 18 Arg-tRNA(Arg) + 22 Asn-tRNA(Asn) + 21 Asp-tRNA(Asp) + 13 Cys-tRNA(Cys) + 14 Gln-tRNA(Gln) + 28 Glu-tRNA(Glu) + 53 Gly-tRNA(Gly) + 5 His-tRNA(His) + 43 Ile-tRNA(Ile) + 39 Leu-tRNA(Leu) + 29 Lys-tRNA(Lys) + 21 Met-tRNA(Met) + 42 Phe-tRNA(Phe) + 22 Pro-tRNA(Pro) + 40 Ser-tRNA(Ser) + 36 Thr-tRNA(Thr) + 13 Trp-tRNA(Trp) + 26 Tyr-tRNA(Tyr) + 51 Val-tRNA(Val) → 2310 H+ + 2310 phosphate + 1155 ADP + 1155 GDP + 41 tRNA(Ala) + 18 tRNA(Arg) + 22 tRNA(Asn) + 21 tRNA(Asp) + 13 tRNA(Cys) + 14 tRNA(Gln) + 28 tRNA(Glu) + 53 tRNA(Gly) + 5 tRNA(His) + 43 tRNA(Ile) + 39 tRNA(Leu) + 29 tRNA(Lys) + 21 tRNA(Met) + 42 tRNA(Phe) + 22 tRNA(Pro) + 40 tRNA(Ser) + 36 tRNA(Thr) + 13 tRNA(Trp) + 26 tRNA(Tyr) + 51 tRNA(Val) + YHR092C_peptide in the cytoplasm. r_YHR092C_peptide_translation, no gene assigned.
- 2286 H2O + 1143 ATP + 1143 GTP + 37 Ala-tRNA(Ala) + 21 Arg-tRNA(Arg) + 22 Asn-tRNA(Asn) + 18 Asp-tRNA(Asp) + 18 Cys-tRNA(Cys) + 17 Gln-tRNA(Gln) + 22 Glu-tRNA(Glu) + 54 Gly-tRNA(Gly) + 6 His-tRNA(His) + 42 Ile-tRNA(Ile) + 35 Leu-tRNA(Leu) + 20 Lys-tRNA(Lys) + 25 Met-tRNA(Met) + 42 Phe-tRNA(Phe) + 24 Pro-tRNA(Pro) + 48 Ser-tRNA(Ser) + 29 Thr-tRNA(Thr) + 12 Trp-tRNA(Trp) + 29 Tyr-tRNA(Tyr) + 50 Val-tRNA(Val) → 2286 H+ + 2286 phosphate + 1143 ADP + 1143 GDP + 37 tRNA(Ala) + 21 tRNA(Arg) + 22 tRNA(Asn) + 18 tRNA(Asp) + 18 tRNA(Cys) + 17 tRNA(Gln) + 22 tRNA(Glu) + 54 tRNA(Gly) + 6 tRNA(His) + 42 tRNA(Ile) + 35 tRNA(Leu) + 20 tRNA(Lys) + 25 tRNA(Met) + 42 tRNA(Phe) + 24 tRNA(Pro) + 48 tRNA(Ser) + 29 tRNA(Thr) + 12 tRNA(Trp) + 29 tRNA(Tyr) + 50 tRNA(Val) + YHR094C_peptide in the cytoplasm. r_YHR094C_peptide_translation, no gene assigned.
- 2374 H2O + 1187 ATP + 1187 GTP + 32 Ala-tRNA(Ala) + 26 Arg-tRNA(Arg) + 24 Asn-tRNA(Asn) + 18 Asp-tRNA(Asp) + 15 Cys-tRNA(Cys) + 18 Gln-tRNA(Gln) + 31 Glu-tRNA(Glu) + 53 Gly-tRNA(Gly) + 2 His-tRNA(His) + 39 Ile-tRNA(Ile) + 45 Leu-tRNA(Leu) + 25 Lys-tRNA(Lys) + 22 Met-tRNA(Met) + 41 Phe-tRNA(Phe) + 23 Pro-tRNA(Pro) + 49 Ser-tRNA(Ser) + 41 Thr-tRNA(Thr) + 12 Trp-tRNA(Trp) + 30 Tyr-tRNA(Tyr) + 47 Val-tRNA(Val) → 2374 H+ + 2374 phosphate + 1187 ADP + 1187 GDP + 32 tRNA(Ala) + 26 tRNA(Arg) + 24 tRNA(Asn) + 18 tRNA(Asp) + 15 tRNA(Cys) + 18 tRNA(Gln) + 31 tRNA(Glu) + 53 tRNA(Gly) + 2 tRNA(His) + 39 tRNA(Ile) + 45 tRNA(Leu) + 25 tRNA(Lys) + 22 tRNA(Met) + 41 tRNA(Phe) + 23 tRNA(Pro) + 49 tRNA(Ser) + 41 tRNA(Thr) + 12 tRNA(Trp) + 30 tRNA(Tyr) + 47 tRNA(Val) + YHR096C_peptide in the cytoplasm. r_YHR096C_peptide_translation, no gene assigned.
- 746 H2O + 373 ATP + 373 GTP + 8 Ala-tRNA(Ala) + 6 Arg-tRNA(Arg) + 14 Asn-tRNA(Asn) + 14 Asp-tRNA(Asp) + 3 Cys-tRNA(Cys) + 2 Gln-tRNA(Gln) + 5 Glu-tRNA(Glu) + 9 Gly-tRNA(Gly) + 5 His-tRNA(His) + 12 Ile-tRNA(Ile) + 22 Leu-tRNA(Leu) + 17 Lys-tRNA(Lys) + 4 Met-tRNA(Met) + 7 Phe-tRNA(Phe) + 11 Pro-tRNA(Pro) + 14 Ser-tRNA(Ser) + 10 Thr-tRNA(Thr) + 3 Trp-tRNA(Trp) + 8 Tyr-tRNA(Tyr) + 12 Val-tRNA(Val) → 746 H+ + 746 phosphate + 373 ADP + 373 GDP + 8 tRNA(Ala) + 6 tRNA(Arg) + 14 tRNA(Asn) + 14 tRNA(Asp) + 3 tRNA(Cys) + 2 tRNA(Gln) + 5 tRNA(Glu) + 9 tRNA(Gly) + 5 tRNA(His) + 12 tRNA(Ile) + 22 tRNA(Leu) + 17 tRNA(Lys) + 4 tRNA(Met) + 7 tRNA(Phe) + 11 tRNA(Pro) + 14 tRNA(Ser) + 10 tRNA(Thr) + 3 tRNA(Trp) + 8 tRNA(Tyr) + 12 tRNA(Val) + YHR100C_peptide in the cytoplasm. r_YHR100C_peptide_translation, no gene assigned.
- 1314 H2O + 657 ATP + 657 GTP + 17 Ala-tRNA(Ala) + 10 Arg-tRNA(Arg) + 13 Asn-tRNA(Asn) + 19 Asp-tRNA(Asp) + 6 Cys-tRNA(Cys) + 12 Gln-tRNA(Gln) + 22 Glu-tRNA(Glu) + 22 Gly-tRNA(Gly) + 11 His-tRNA(His) + 24 Ile-tRNA(Ile) + 36 Leu-tRNA(Leu) + 29 Lys-tRNA(Lys) + 5 Met-tRNA(Met) + 16 Phe-tRNA(Phe) + 15 Pro-tRNA(Pro) + 18 Ser-tRNA(Ser) + 16 Thr-tRNA(Thr) + 5 Trp-tRNA(Trp) + 12 Tyr-tRNA(Tyr) + 20 Val-tRNA(Val) → 1314 H+ + 1314 phosphate + 657 ADP + 657 GDP + 17 tRNA(Ala) + 10 tRNA(Arg) + 13 tRNA(Asn) + 19 tRNA(Asp) + 6 tRNA(Cys) + 12 tRNA(Gln) + 22 tRNA(Glu) + 22 tRNA(Gly) + 11 tRNA(His) + 24 tRNA(Ile) + 36 tRNA(Leu) + 29 tRNA(Lys) + 5 tRNA(Met) + 16 tRNA(Phe) + 15 tRNA(Pro) + 18 tRNA(Ser) + 16 tRNA(Thr) + 5 tRNA(Trp) + 12 tRNA(Tyr) + 20 tRNA(Val) + YHR104W_peptide in the cytoplasm. r_YHR104W_peptide_translation, no gene assigned.
- 1374 H2O + 687 ATP + 687 GTP + 35 Ala-tRNA(Ala) + 16 Arg-tRNA(Arg) + 14 Asn-tRNA(Asn) + 14 Asp-tRNA(Asp) + 4 Cys-tRNA(Cys) + 9 Gln-tRNA(Gln) + 24 Glu-tRNA(Glu) + 28 Gly-tRNA(Gly) + 7 His-tRNA(His) + 26 Ile-tRNA(Ile) + 23 Leu-tRNA(Leu) + 20 Lys-tRNA(Lys) + 11 Met-tRNA(Met) + 14 Phe-tRNA(Phe) + 14 Pro-tRNA(Pro) + 26 Ser-tRNA(Ser) + 24 Thr-tRNA(Thr) + 2 Trp-tRNA(Trp) + 9 Tyr-tRNA(Tyr) + 23 Val-tRNA(Val) → 1374 H+ + 1374 phosphate + 687 ADP + 687 GDP + 35 tRNA(Ala) + 16 tRNA(Arg) + 14 tRNA(Asn) + 14 tRNA(Asp) + 4 tRNA(Cys) + 9 tRNA(Gln) + 24 tRNA(Glu) + 28 tRNA(Gly) + 7 tRNA(His) + 26 tRNA(Ile) + 23 tRNA(Leu) + 20 tRNA(Lys) + 11 tRNA(Met) + 14 tRNA(Phe) + 14 tRNA(Pro) + 26 tRNA(Ser) + 24 tRNA(Thr) + 2 tRNA(Trp) + 9 tRNA(Tyr) + 23 tRNA(Val) + YHR106W_peptide in the cytoplasm. r_YHR106W_peptide_translation, no gene assigned.
- 2346 H2O + 1173 ATP + 1173 GTP + 25 Ala-tRNA(Ala) + 28 Arg-tRNA(Arg) + 30 Asn-tRNA(Asn) + 44 Asp-tRNA(Asp) + 8 Cys-tRNA(Cys) + 18 Gln-tRNA(Gln) + 48 Glu-tRNA(Glu) + 12 Gly-tRNA(Gly) + 13 His-tRNA(His) + 46 Ile-tRNA(Ile) + 59 Leu-tRNA(Leu) + 33 Lys-tRNA(Lys) + 12 Met-tRNA(Met) + 44 Phe-tRNA(Phe) + 29 Pro-tRNA(Pro) + 48 Ser-tRNA(Ser) + 38 Thr-tRNA(Thr) + 5 Trp-tRNA(Trp) + 23 Tyr-tRNA(Tyr) + 23 Val-tRNA(Val) → 2346 H+ + 2346 phosphate + 1173 ADP + 1173 GDP + 25 tRNA(Ala) + 28 tRNA(Arg) + 30 tRNA(Asn) + 44 tRNA(Asp) + 8 tRNA(Cys) + 18 tRNA(Gln) + 48 tRNA(Glu) + 12 tRNA(Gly) + 13 tRNA(His) + 46 tRNA(Ile) + 59 tRNA(Leu) + 33 tRNA(Lys) + 12 tRNA(Met) + 44 tRNA(Phe) + 29 tRNA(Pro) + 48 tRNA(Ser) + 38 tRNA(Thr) + 5 tRNA(Trp) + 23 tRNA(Tyr) + 23 tRNA(Val) + YHR109W_peptide in the cytoplasm. r_YHR109W_peptide_translation, no gene assigned.
- 610 H2O + 305 ATP + 305 GTP + 6 Ala-tRNA(Ala) + 10 Arg-tRNA(Arg) + 12 Asn-tRNA(Asn) + 12 Asp-tRNA(Asp) + 4 Cys-tRNA(Cys) + 9 Gln-tRNA(Gln) + 8 Glu-tRNA(Glu) + 3 Gly-tRNA(Gly) + Ile-tRNA(Ile) + 5 Leu-tRNA(Leu) + 11 Lys-tRNA(Lys) + 4 Met-tRNA(Met) + 4 Phe-tRNA(Phe) + 12 Pro-tRNA(Pro) + 23 Ser-tRNA(Ser) + 13 Thr-tRNA(Thr) + 2 Trp-tRNA(Trp) + 9 Tyr-tRNA(Tyr) + 4 Val-tRNA(Val) → 610 H+ + 610 phosphate + 305 ADP + 305 GDP + 6 tRNA(Ala) + 10 tRNA(Arg) + 12 tRNA(Asn) + 12 tRNA(Asp) + 4 tRNA(Cys) + 9 tRNA(Gln) + 8 tRNA(Glu) + 3 tRNA(Gly) + tRNA(Ile) + 5 tRNA(Leu) + 11 tRNA(Lys) + 4 tRNA(Met) + 4 tRNA(Phe) + 12 tRNA(Pro) + 23 tRNA(Ser) + 13 tRNA(Thr) + 2 tRNA(Trp) + 9 tRNA(Tyr) + 4 tRNA(Val) + YHR116W_peptide in the cytoplasm. r_YHR116W_peptide_translation, no gene assigned.
- 4326 H2O + 2163 ATP + 2163 GTP + 63 Ala-tRNA(Ala) + 70 Arg-tRNA(Arg) + 68 Asn-tRNA(Asn) + 57 Asp-tRNA(Asp) + 13 Cys-tRNA(Cys) + 41 Gln-tRNA(Gln) + 90 Glu-tRNA(Glu) + 45 Gly-tRNA(Gly) + 34 His-tRNA(His) + 67 Ile-tRNA(Ile) + 83 Leu-tRNA(Leu) + 100 Lys-tRNA(Lys) + 15 Met-tRNA(Met) + 38 Phe-tRNA(Phe) + 52 Pro-tRNA(Pro) + 107 Ser-tRNA(Ser) + 47 Thr-tRNA(Thr) + 4 Trp-tRNA(Trp) + 47 Tyr-tRNA(Tyr) + 40 Val-tRNA(Val) → 4326 H+ + 4326 phosphate + 2163 ADP + 2163 GDP + 63 tRNA(Ala) + 70 tRNA(Arg) + 68 tRNA(Asn) + 57 tRNA(Asp) + 13 tRNA(Cys) + 41 tRNA(Gln) + 90 tRNA(Glu) + 45 tRNA(Gly) + 34 tRNA(His) + 67 tRNA(Ile) + 83 tRNA(Leu) + 100 tRNA(Lys) + 15 tRNA(Met) + 38 tRNA(Phe) + 52 tRNA(Pro) + 107 tRNA(Ser) + 47 tRNA(Thr) + 4 tRNA(Trp) + 47 tRNA(Tyr) + 40 tRNA(Val) + YHR119W_peptide in the cytoplasm. r_YHR119W_peptide_translation, no gene assigned.
- 1570 H2O + 785 ATP + 785 GTP + 19 Ala-tRNA(Ala) + 9 Arg-tRNA(Arg) + 17 Asn-tRNA(Asn) + 16 Asp-tRNA(Asp) + 6 Cys-tRNA(Cys) + 11 Gln-tRNA(Gln) + 12 Glu-tRNA(Glu) + 23 Gly-tRNA(Gly) + 10 His-tRNA(His) + 36 Ile-tRNA(Ile) + 44 Leu-tRNA(Leu) + 14 Lys-tRNA(Lys) + 12 Met-tRNA(Met) + 33 Phe-tRNA(Phe) + 13 Pro-tRNA(Pro) + 35 Ser-tRNA(Ser) + 26 Thr-tRNA(Thr) + 8 Trp-tRNA(Trp) + 22 Tyr-tRNA(Tyr) + 26 Val-tRNA(Val) → 1570 H+ + 1570 phosphate + 785 ADP + 785 GDP + 19 tRNA(Ala) + 9 tRNA(Arg) + 17 tRNA(Asn) + 16 tRNA(Asp) + 6 tRNA(Cys) + 11 tRNA(Gln) + 12 tRNA(Glu) + 23 tRNA(Gly) + 10 tRNA(His) + 36 tRNA(Ile) + 44 tRNA(Leu) + 14 tRNA(Lys) + 12 tRNA(Met) + 33 tRNA(Phe) + 13 tRNA(Pro) + 35 tRNA(Ser) + 26 tRNA(Thr) + 8 tRNA(Trp) + 22 tRNA(Tyr) + 26 tRNA(Val) + YHR123W_peptide in the cytoplasm. r_YHR123W_peptide_translation, no gene assigned.
- 870 H2O + 435 ATP + 435 GTP + 8 Ala-tRNA(Ala) + 15 Arg-tRNA(Arg) + 9 Asn-tRNA(Asn) + 11 Asp-tRNA(Asp) + 5 Cys-tRNA(Cys) + 6 Gln-tRNA(Gln) + 19 Glu-tRNA(Glu) + 17 Gly-tRNA(Gly) + 2 His-tRNA(His) + 18 Ile-tRNA(Ile) + 24 Leu-tRNA(Leu) + 12 Lys-tRNA(Lys) + 6 Met-tRNA(Met) + 10 Phe-tRNA(Phe) + 10 Pro-tRNA(Pro) + 10 Ser-tRNA(Ser) + 10 Thr-tRNA(Thr) + 10 Tyr-tRNA(Tyr) + 15 Val-tRNA(Val) → 870 H+ + 870 phosphate + 435 ADP + 435 GDP + 8 tRNA(Ala) + 15 tRNA(Arg) + 9 tRNA(Asn) + 11 tRNA(Asp) + 5 tRNA(Cys) + 6 tRNA(Gln) + 19 tRNA(Glu) + 17 tRNA(Gly) + 2 tRNA(His) + 18 tRNA(Ile) + 24 tRNA(Leu) + 12 tRNA(Lys) + 6 tRNA(Met) + 10 tRNA(Phe) + 10 tRNA(Pro) + 10 tRNA(Ser) + 10 tRNA(Thr) + 10 tRNA(Tyr) + 15 tRNA(Val) + YHR128W_peptide in the cytoplasm. r_YHR128W_peptide_translation, no gene assigned.
- 2058 H2O + 1029 ATP + 1029 GTP + 30 Ala-tRNA(Ala) + 22 Arg-tRNA(Arg) + 27 Asn-tRNA(Asn) + 36 Asp-tRNA(Asp) + 2 Cys-tRNA(Cys) + 18 Gln-tRNA(Gln) + 29 Glu-tRNA(Glu) + 23 Gly-tRNA(Gly) + 6 His-tRNA(His) + 34 Ile-tRNA(Ile) + 47 Leu-tRNA(Leu) + 33 Lys-tRNA(Lys) + 18 Met-tRNA(Met) + 32 Phe-tRNA(Phe) + 29 Pro-tRNA(Pro) + 46 Ser-tRNA(Ser) + 31 Thr-tRNA(Thr) + 8 Trp-tRNA(Trp) + 20 Tyr-tRNA(Tyr) + 23 Val-tRNA(Val) → 2058 H+ + 2058 phosphate + 1029 ADP + 1029 GDP + 30 tRNA(Ala) + 22 tRNA(Arg) + 27 tRNA(Asn) + 36 tRNA(Asp) + 2 tRNA(Cys) + 18 tRNA(Gln) + 29 tRNA(Glu) + 23 tRNA(Gly) + 6 tRNA(His) + 34 tRNA(Ile) + 47 tRNA(Leu) + 33 tRNA(Lys) + 18 tRNA(Met) + 32 tRNA(Phe) + 29 tRNA(Pro) + 46 tRNA(Ser) + 31 tRNA(Thr) + 8 tRNA(Trp) + 20 tRNA(Tyr) + 23 tRNA(Val) + YHR137W_peptide in the cytoplasm. r_YHR137W_peptide_translation, no gene assigned.
- 1254 H2O + 627 ATP + 627 GTP + 15 Ala-tRNA(Ala) + 23 Arg-tRNA(Arg) + 17 Asn-tRNA(Asn) + 16 Asp-tRNA(Asp) + 14 Cys-tRNA(Cys) + 12 Gln-tRNA(Gln) + 22 Glu-tRNA(Glu) + 15 Gly-tRNA(Gly) + 9 His-tRNA(His) + 20 Ile-tRNA(Ile) + 32 Leu-tRNA(Leu) + 18 Lys-tRNA(Lys) + 9 Met-tRNA(Met) + 13 Phe-tRNA(Phe) + 10 Pro-tRNA(Pro) + 19 Ser-tRNA(Ser) + 20 Thr-tRNA(Thr) + Trp-tRNA(Trp) + 8 Tyr-tRNA(Tyr) + 20 Val-tRNA(Val) → 1254 H+ + 1254 phosphate + 627 ADP + 627 GDP + 15 tRNA(Ala) + 23 tRNA(Arg) + 17 tRNA(Asn) + 16 tRNA(Asp) + 14 tRNA(Cys) + 12 tRNA(Gln) + 22 tRNA(Glu) + 15 tRNA(Gly) + 9 tRNA(His) + 20 tRNA(Ile) + 32 tRNA(Leu) + 18 tRNA(Lys) + 9 tRNA(Met) + 13 tRNA(Phe) + 10 tRNA(Pro) + 19 tRNA(Ser) + 20 tRNA(Thr) + tRNA(Trp) + 8 tRNA(Tyr) + 20 tRNA(Val) + YHR144C_peptide in the cytoplasm. r_YHR144C_peptide_translation, no gene assigned.
- 522 H2O + 261 ATP + 261 GTP + 9 Ala-tRNA(Ala) + 10 Arg-tRNA(Arg) + 5 Asn-tRNA(Asn) + 3 Asp-tRNA(Asp) + 2 Cys-tRNA(Cys) + 4 Gln-tRNA(Gln) + 4 Glu-tRNA(Glu) + 9 Gly-tRNA(Gly) + His-tRNA(His) + 9 Ile-tRNA(Ile) + 13 Leu-tRNA(Leu) + 7 Lys-tRNA(Lys) + 3 Met-tRNA(Met) + 8 Phe-tRNA(Phe) + 4 Pro-tRNA(Pro) + 16 Ser-tRNA(Ser) + 9 Thr-tRNA(Thr) + 5 Trp-tRNA(Trp) + 3 Tyr-tRNA(Tyr) + 6 Val-tRNA(Val) → 522 H+ + 522 phosphate + 261 ADP + 261 GDP + 9 tRNA(Ala) + 10 tRNA(Arg) + 5 tRNA(Asn) + 3 tRNA(Asp) + 2 tRNA(Cys) + 4 tRNA(Gln) + 4 tRNA(Glu) + 9 tRNA(Gly) + tRNA(His) + 9 tRNA(Ile) + 13 tRNA(Leu) + 7 tRNA(Lys) + 3 tRNA(Met) + 8 tRNA(Phe) + 4 tRNA(Pro) + 16 tRNA(Ser) + 9 tRNA(Thr) + 5 tRNA(Trp) + 3 tRNA(Tyr) + 6 tRNA(Val) + YHR162W_peptide in the cytoplasm. r_YHR162W_peptide_translation, no gene assigned.
- 1002 H2O + 501 ATP + 501 GTP + 16 Ala-tRNA(Ala) + 8 Arg-tRNA(Arg) + 9 Asn-tRNA(Asn) + 17 Asp-tRNA(Asp) + 4 Cys-tRNA(Cys) + 10 Gln-tRNA(Gln) + 17 Glu-tRNA(Glu) + 13 Gly-tRNA(Gly) + 5 His-tRNA(His) + 10 Ile-tRNA(Ile) + 25 Leu-tRNA(Leu) + 19 Lys-tRNA(Lys) + 4 Met-tRNA(Met) + 13 Phe-tRNA(Phe) + 12 Pro-tRNA(Pro) + 24 Ser-tRNA(Ser) + 14 Thr-tRNA(Thr) + 4 Trp-tRNA(Trp) + 6 Tyr-tRNA(Tyr) + 20 Val-tRNA(Val) → 1002 H+ + 1002 phosphate + 501 ADP + 501 GDP + 16 tRNA(Ala) + 8 tRNA(Arg) + 9 tRNA(Asn) + 17 tRNA(Asp) + 4 tRNA(Cys) + 10 tRNA(Gln) + 17 tRNA(Glu) + 13 tRNA(Gly) + 5 tRNA(His) + 10 tRNA(Ile) + 25 tRNA(Leu) + 19 tRNA(Lys) + 4 tRNA(Met) + 13 tRNA(Phe) + 12 tRNA(Pro) + 24 tRNA(Ser) + 14 tRNA(Thr) + 4 tRNA(Trp) + 6 tRNA(Tyr) + 20 tRNA(Val) + YHR163W_peptide in the cytoplasm. r_YHR163W_peptide_translation, no gene assigned.
- 1754 H2O + 877 ATP + 877 GTP + 58 Ala-tRNA(Ala) + 14 Arg-tRNA(Arg) + 21 Asn-tRNA(Asn) + 30 Asp-tRNA(Asp) + Cys-tRNA(Cys) + 9 Gln-tRNA(Gln) + 28 Glu-tRNA(Glu) + 35 Gly-tRNA(Gly) + 10 His-tRNA(His) + 20 Ile-tRNA(Ile) + 38 Leu-tRNA(Leu) + 35 Lys-tRNA(Lys) + 11 Met-tRNA(Met) + 15 Phe-tRNA(Phe) + 13 Pro-tRNA(Pro) + 30 Ser-tRNA(Ser) + 20 Thr-tRNA(Thr) + 5 Trp-tRNA(Trp) + 10 Tyr-tRNA(Tyr) + 35 Val-tRNA(Val) → 1754 H+ + 1754 phosphate + 877 ADP + 877 GDP + 58 tRNA(Ala) + 14 tRNA(Arg) + 21 tRNA(Asn) + 30 tRNA(Asp) + tRNA(Cys) + 9 tRNA(Gln) + 28 tRNA(Glu) + 35 tRNA(Gly) + 10 tRNA(His) + 20 tRNA(Ile) + 38 tRNA(Leu) + 35 tRNA(Lys) + 11 tRNA(Met) + 15 tRNA(Phe) + 13 tRNA(Pro) + 30 tRNA(Ser) + 20 tRNA(Thr) + 5 tRNA(Trp) + 10 tRNA(Tyr) + 35 tRNA(Val) + YHR174W_peptide in the cytoplasm. r_YHR174W_peptide_translation, no gene assigned.
- 1962 H2O + 981 ATP + 981 GTP + 47 Ala-tRNA(Ala) + 21 Arg-tRNA(Arg) + 21 Asn-tRNA(Asn) + 31 Asp-tRNA(Asp) + 7 Cys-tRNA(Cys) + 14 Gln-tRNA(Gln) + 27 Glu-tRNA(Glu) + 47 Gly-tRNA(Gly) + 9 His-tRNA(His) + 36 Ile-tRNA(Ile) + 42 Leu-tRNA(Leu) + 33 Lys-tRNA(Lys) + 12 Met-tRNA(Met) + 22 Phe-tRNA(Phe) + 21 Pro-tRNA(Pro) + 30 Ser-tRNA(Ser) + 19 Thr-tRNA(Thr) + 8 Trp-tRNA(Trp) + 15 Tyr-tRNA(Tyr) + 28 Val-tRNA(Val) → 1962 H+ + 1962 phosphate + 981 ADP + 981 GDP + 47 tRNA(Ala) + 21 tRNA(Arg) + 21 tRNA(Asn) + 31 tRNA(Asp) + 7 tRNA(Cys) + 14 tRNA(Gln) + 27 tRNA(Glu) + 47 tRNA(Gly) + 9 tRNA(His) + 36 tRNA(Ile) + 42 tRNA(Leu) + 33 tRNA(Lys) + 12 tRNA(Met) + 22 tRNA(Phe) + 21 tRNA(Pro) + 30 tRNA(Ser) + 19 tRNA(Thr) + 8 tRNA(Trp) + 15 tRNA(Tyr) + 28 tRNA(Val) + YHR183W_peptide in the cytoplasm. r_YHR183W_peptide_translation, no gene assigned.
- 1782 H2O + 891 ATP + 891 GTP + 21 Ala-tRNA(Ala) + 18 Arg-tRNA(Arg) + 22 Asn-tRNA(Asn) + 27 Asp-tRNA(Asp) + 8 Cys-tRNA(Cys) + 18 Gln-tRNA(Gln) + 33 Glu-tRNA(Glu) + 16 Gly-tRNA(Gly) + 14 His-tRNA(His) + 32 Ile-tRNA(Ile) + 64 Leu-tRNA(Leu) + 29 Lys-tRNA(Lys) + 12 Met-tRNA(Met) + 22 Phe-tRNA(Phe) + 16 Pro-tRNA(Pro) + 21 Ser-tRNA(Ser) + 20 Thr-tRNA(Thr) + 3 Trp-tRNA(Trp) + 23 Tyr-tRNA(Tyr) + 26 Val-tRNA(Val) → 1782 H+ + 1782 phosphate + 891 ADP + 891 GDP + 21 tRNA(Ala) + 18 tRNA(Arg) + 22 tRNA(Asn) + 27 tRNA(Asp) + 8 tRNA(Cys) + 18 tRNA(Gln) + 33 tRNA(Glu) + 16 tRNA(Gly) + 14 tRNA(His) + 32 tRNA(Ile) + 64 tRNA(Leu) + 29 tRNA(Lys) + 12 tRNA(Met) + 22 tRNA(Phe) + 16 tRNA(Pro) + 21 tRNA(Ser) + 20 tRNA(Thr) + 3 tRNA(Trp) + 23 tRNA(Tyr) + 26 tRNA(Val) + YHR190W_peptide in the cytoplasm. r_YHR190W_peptide_translation, no gene assigned.
- 1594 H2O + 797 ATP + 797 GTP + 18 Ala-tRNA(Ala) + 19 Arg-tRNA(Arg) + 22 Asn-tRNA(Asn) + 26 Asp-tRNA(Asp) + 5 Cys-tRNA(Cys) + 15 Gln-tRNA(Gln) + 34 Glu-tRNA(Glu) + 24 Gly-tRNA(Gly) + 7 His-tRNA(His) + 27 Ile-tRNA(Ile) + 43 Leu-tRNA(Leu) + 32 Lys-tRNA(Lys) + 9 Met-tRNA(Met) + 15 Phe-tRNA(Phe) + 9 Pro-tRNA(Pro) + 35 Ser-tRNA(Ser) + 9 Thr-tRNA(Thr) + 3 Trp-tRNA(Trp) + 14 Tyr-tRNA(Tyr) + 32 Val-tRNA(Val) → 1594 H+ + 1594 phosphate + 797 ADP + 797 GDP + 18 tRNA(Ala) + 19 tRNA(Arg) + 22 tRNA(Asn) + 26 tRNA(Asp) + 5 tRNA(Cys) + 15 tRNA(Gln) + 34 tRNA(Glu) + 24 tRNA(Gly) + 7 tRNA(His) + 27 tRNA(Ile) + 43 tRNA(Leu) + 32 tRNA(Lys) + 9 tRNA(Met) + 15 tRNA(Phe) + 9 tRNA(Pro) + 35 tRNA(Ser) + 9 tRNA(Thr) + 3 tRNA(Trp) + 14 tRNA(Tyr) + 32 tRNA(Val) + YHR201C_peptide in the cytoplasm. r_YHR201C_peptide_translation, no gene assigned.
- 1578 H2O + 789 ATP + 789 GTP + 30 Ala-tRNA(Ala) + 17 Arg-tRNA(Arg) + 19 Asn-tRNA(Asn) + 15 Asp-tRNA(Asp) + 4 Cys-tRNA(Cys) + 15 Gln-tRNA(Gln) + 23 Glu-tRNA(Glu) + 34 Gly-tRNA(Gly) + 6 His-tRNA(His) + 21 Ile-tRNA(Ile) + 40 Leu-tRNA(Leu) + 28 Lys-tRNA(Lys) + 8 Met-tRNA(Met) + 14 Phe-tRNA(Phe) + 26 Pro-tRNA(Pro) + 17 Ser-tRNA(Ser) + 32 Thr-tRNA(Thr) + 8 Trp-tRNA(Trp) + 15 Tyr-tRNA(Tyr) + 22 Val-tRNA(Val) → 1578 H+ + 1578 phosphate + 789 ADP + 789 GDP + 30 tRNA(Ala) + 17 tRNA(Arg) + 19 tRNA(Asn) + 15 tRNA(Asp) + 4 tRNA(Cys) + 15 tRNA(Gln) + 23 tRNA(Glu) + 34 tRNA(Gly) + 6 tRNA(His) + 21 tRNA(Ile) + 40 tRNA(Leu) + 28 tRNA(Lys) + 8 tRNA(Met) + 14 tRNA(Phe) + 26 tRNA(Pro) + 17 tRNA(Ser) + 32 tRNA(Thr) + 8 tRNA(Trp) + 15 tRNA(Tyr) + 22 tRNA(Val) + YHR208W_peptide in the cytoplasm. r_YHR208W_peptide_translation, no gene assigned.
- 1874 H2O + 937 ATP + 937 GTP + 29 Ala-tRNA(Ala) + 15 Arg-tRNA(Arg) + 33 Asn-tRNA(Asn) + 33 Asp-tRNA(Asp) + 9 Cys-tRNA(Cys) + 16 Gln-tRNA(Gln) + 24 Glu-tRNA(Glu) + 30 Gly-tRNA(Gly) + 9 His-tRNA(His) + 23 Ile-tRNA(Ile) + 35 Leu-tRNA(Leu) + 25 Lys-tRNA(Lys) + 9 Met-tRNA(Met) + 26 Phe-tRNA(Phe) + 13 Pro-tRNA(Pro) + 39 Ser-tRNA(Ser) + 37 Thr-tRNA(Thr) + 7 Trp-tRNA(Trp) + 28 Tyr-tRNA(Tyr) + 28 Val-tRNA(Val) → 1874 H+ + 1874 phosphate + 937 ADP + 937 GDP + 29 tRNA(Ala) + 15 tRNA(Arg) + 33 tRNA(Asn) + 33 tRNA(Asp) + 9 tRNA(Cys) + 16 tRNA(Gln) + 24 tRNA(Glu) + 30 tRNA(Gly) + 9 tRNA(His) + 23 tRNA(Ile) + 35 tRNA(Leu) + 25 tRNA(Lys) + 9 tRNA(Met) + 26 tRNA(Phe) + 13 tRNA(Pro) + 39 tRNA(Ser) + 37 tRNA(Thr) + 7 tRNA(Trp) + 28 tRNA(Tyr) + 28 tRNA(Val) + YHR215W_peptide in the cytoplasm. r_YHR215W_peptide_translation, no gene assigned.
- 2098 H2O + 1049 ATP + 1049 GTP + 36 Ala-tRNA(Ala) + 23 Arg-tRNA(Arg) + 29 Asn-tRNA(Asn) + 26 Asp-tRNA(Asp) + 8 Cys-tRNA(Cys) + 21 Gln-tRNA(Gln) + 25 Glu-tRNA(Glu) + 53 Gly-tRNA(Gly) + 7 His-tRNA(His) + 29 Ile-tRNA(Ile) + 50 Leu-tRNA(Leu) + 34 Lys-tRNA(Lys) + 21 Met-tRNA(Met) + 18 Phe-tRNA(Phe) + 16 Pro-tRNA(Pro) + 39 Ser-tRNA(Ser) + 35 Thr-tRNA(Thr) + Trp-tRNA(Trp) + 13 Tyr-tRNA(Tyr) + 40 Val-tRNA(Val) → 2098 H+ + 2098 phosphate + 1049 ADP + 1049 GDP + 36 tRNA(Ala) + 23 tRNA(Arg) + 29 tRNA(Asn) + 26 tRNA(Asp) + 8 tRNA(Cys) + 21 tRNA(Gln) + 25 tRNA(Glu) + 53 tRNA(Gly) + 7 tRNA(His) + 29 tRNA(Ile) + 50 tRNA(Leu) + 34 tRNA(Lys) + 21 tRNA(Met) + 18 tRNA(Phe) + 16 tRNA(Pro) + 39 tRNA(Ser) + 35 tRNA(Thr) + tRNA(Trp) + 13 tRNA(Tyr) + 40 tRNA(Val) + YHR216W_peptide in the cytoplasm. r_YHR216W_peptide_translation, no gene assigned.
- 3790 H2O + 1895 ATP + 1895 GTP + 38 Ala-tRNA(Ala) + 44 Arg-tRNA(Arg) + 39 Asn-tRNA(Asn) + 62 Asp-tRNA(Asp) + 10 Cys-tRNA(Cys) + 28 Gln-tRNA(Gln) + 67 Glu-tRNA(Glu) + 51 Gly-tRNA(Gly) + 18 His-tRNA(His) + 75 Ile-tRNA(Ile) + 84 Leu-tRNA(Leu) + 78 Lys-tRNA(Lys) + 14 Met-tRNA(Met) + 48 Phe-tRNA(Phe) + 38 Pro-tRNA(Pro) + 86 Ser-tRNA(Ser) + 49 Thr-tRNA(Thr) + 13 Trp-tRNA(Trp) + 45 Tyr-tRNA(Tyr) + 60 Val-tRNA(Val) → 3790 H+ + 3790 phosphate + 1895 ADP + 1895 GDP + 38 tRNA(Ala) + 44 tRNA(Arg) + 39 tRNA(Asn) + 62 tRNA(Asp) + 10 tRNA(Cys) + 28 tRNA(Gln) + 67 tRNA(Glu) + 51 tRNA(Gly) + 18 tRNA(His) + 75 tRNA(Ile) + 84 tRNA(Leu) + 78 tRNA(Lys) + 14 tRNA(Met) + 48 tRNA(Phe) + 38 tRNA(Pro) + 86 tRNA(Ser) + 49 tRNA(Thr) + 13 tRNA(Trp) + 45 tRNA(Tyr) + 60 tRNA(Val) + YIL002C_peptide in the cytoplasm. r_YIL002C_peptide_translation, no gene assigned.
- 1498 H2O + 749 ATP + 749 GTP + 25 Ala-tRNA(Ala) + 18 Arg-tRNA(Arg) + 13 Asn-tRNA(Asn) + 11 Asp-tRNA(Asp) + 5 Cys-tRNA(Cys) + 17 Gln-tRNA(Gln) + 18 Glu-tRNA(Glu) + 22 Gly-tRNA(Gly) + 10 His-tRNA(His) + 27 Ile-tRNA(Ile) + 39 Leu-tRNA(Leu) + 16 Lys-tRNA(Lys) + 10 Met-tRNA(Met) + 24 Phe-tRNA(Phe) + 21 Pro-tRNA(Pro) + 31 Ser-tRNA(Ser) + 28 Thr-tRNA(Thr) + 3 Trp-tRNA(Trp) + 16 Tyr-tRNA(Tyr) + 20 Val-tRNA(Val) → 1498 H+ + 1498 phosphate + 749 ADP + 749 GDP + 25 tRNA(Ala) + 18 tRNA(Arg) + 13 tRNA(Asn) + 11 tRNA(Asp) + 5 tRNA(Cys) + 17 tRNA(Gln) + 18 tRNA(Glu) + 22 tRNA(Gly) + 10 tRNA(His) + 27 tRNA(Ile) + 39 tRNA(Leu) + 16 tRNA(Lys) + 10 tRNA(Met) + 24 tRNA(Phe) + 21 tRNA(Pro) + 31 tRNA(Ser) + 28 tRNA(Thr) + 3 tRNA(Trp) + 16 tRNA(Tyr) + 20 tRNA(Val) + YIL006W_peptide in the cytoplasm. r_YIL006W_peptide_translation, no gene assigned.
- 2782 H2O + 1391 ATP + 1391 GTP + 45 Ala-tRNA(Ala) + 28 Arg-tRNA(Arg) + 29 Asn-tRNA(Asn) + 29 Asp-tRNA(Asp) + 10 Cys-tRNA(Cys) + 13 Gln-tRNA(Gln) + 49 Glu-tRNA(Glu) + 51 Gly-tRNA(Gly) + 16 His-tRNA(His) + 56 Ile-tRNA(Ile) + 52 Leu-tRNA(Leu) + 67 Lys-tRNA(Lys) + 19 Met-tRNA(Met) + 28 Phe-tRNA(Phe) + 28 Pro-tRNA(Pro) + 44 Ser-tRNA(Ser) + 34 Thr-tRNA(Thr) + 11 Trp-tRNA(Trp) + 27 Tyr-tRNA(Tyr) + 59 Val-tRNA(Val) → 2782 H+ + 2782 phosphate + 1391 ADP + 1391 GDP + 45 tRNA(Ala) + 28 tRNA(Arg) + 29 tRNA(Asn) + 29 tRNA(Asp) + 10 tRNA(Cys) + 13 tRNA(Gln) + 49 tRNA(Glu) + 51 tRNA(Gly) + 16 tRNA(His) + 56 tRNA(Ile) + 52 tRNA(Leu) + 67 tRNA(Lys) + 19 tRNA(Met) + 28 tRNA(Phe) + 28 tRNA(Pro) + 44 tRNA(Ser) + 34 tRNA(Thr) + 11 tRNA(Trp) + 27 tRNA(Tyr) + 59 tRNA(Val) + YIL009W_peptide in the cytoplasm. r_YIL009W_peptide_translation, no gene assigned.
- 866 H2O + 433 ATP + 433 GTP + 14 Ala-tRNA(Ala) + 12 Arg-tRNA(Arg) + 11 Asn-tRNA(Asn) + 10 Asp-tRNA(Asp) + 2 Cys-tRNA(Cys) + 7 Gln-tRNA(Gln) + 19 Glu-tRNA(Glu) + 10 Gly-tRNA(Gly) + 3 His-tRNA(His) + 12 Ile-tRNA(Ile) + 18 Leu-tRNA(Leu) + 25 Lys-tRNA(Lys) + 3 Met-tRNA(Met) + 10 Phe-tRNA(Phe) + 12 Pro-tRNA(Pro) + 20 Ser-tRNA(Ser) + 8 Thr-tRNA(Thr) + 4 Tyr-tRNA(Tyr) + 16 Val-tRNA(Val) → 866 H+ + 866 phosphate + 433 ADP + 433 GDP + 14 tRNA(Ala) + 12 tRNA(Arg) + 11 tRNA(Asn) + 10 tRNA(Asp) + 2 tRNA(Cys) + 7 tRNA(Gln) + 19 tRNA(Glu) + 10 tRNA(Gly) + 3 tRNA(His) + 12 tRNA(Ile) + 18 tRNA(Leu) + 25 tRNA(Lys) + 3 tRNA(Met) + 10 tRNA(Phe) + 12 tRNA(Pro) + 20 tRNA(Ser) + 8 tRNA(Thr) + 4 tRNA(Tyr) + 16 tRNA(Val) + YIL010W_peptide in the cytoplasm. r_YIL010W_peptide_translation, no gene assigned.
- 5650 H2O + 2825 ATP + 2825 GTP + 80 Ala-tRNA(Ala) + 50 Arg-tRNA(Arg) + 71 Asn-tRNA(Asn) + 67 Asp-tRNA(Asp) + 33 Cys-tRNA(Cys) + 51 Gln-tRNA(Gln) + 69 Glu-tRNA(Glu) + 69 Gly-tRNA(Gly) + 35 His-tRNA(His) + 98 Ile-tRNA(Ile) + 143 Leu-tRNA(Leu) + 76 Lys-tRNA(Lys) + 33 Met-tRNA(Met) + 98 Phe-tRNA(Phe) + 52 Pro-tRNA(Pro) + 124 Ser-tRNA(Ser) + 86 Thr-tRNA(Thr) + 20 Trp-tRNA(Trp) + 65 Tyr-tRNA(Tyr) + 92 Val-tRNA(Val) → 5650 H+ + 5650 phosphate + 2825 ADP + 2825 GDP + 80 tRNA(Ala) + 50 tRNA(Arg) + 71 tRNA(Asn) + 67 tRNA(Asp) + 33 tRNA(Cys) + 51 tRNA(Gln) + 69 tRNA(Glu) + 69 tRNA(Gly) + 35 tRNA(His) + 98 tRNA(Ile) + 143 tRNA(Leu) + 76 tRNA(Lys) + 33 tRNA(Met) + 98 tRNA(Phe) + 52 tRNA(Pro) + 124 tRNA(Ser) + 86 tRNA(Thr) + 20 tRNA(Trp) + 65 tRNA(Tyr) + 92 tRNA(Val) + YIL013C_peptide in the cytoplasm. r_YIL013C_peptide_translation, no gene assigned.
- 1050 H2O + 525 ATP + 525 GTP + 11 Ala-tRNA(Ala) + 10 Arg-tRNA(Arg) + 11 Asn-tRNA(Asn) + 23 Asp-tRNA(Asp) + 8 Cys-tRNA(Cys) + 10 Gln-tRNA(Gln) + 17 Glu-tRNA(Glu) + 22 Gly-tRNA(Gly) + 6 His-tRNA(His) + 12 Ile-tRNA(Ile) + 30 Leu-tRNA(Leu) + 24 Lys-tRNA(Lys) + 3 Met-tRNA(Met) + 11 Phe-tRNA(Phe) + 4 Pro-tRNA(Pro) + 13 Ser-tRNA(Ser) + 15 Thr-tRNA(Thr) + 7 Trp-tRNA(Trp) + 6 Tyr-tRNA(Tyr) + 19 Val-tRNA(Val) → 1050 H+ + 1050 phosphate + 525 ADP + 525 GDP + 11 tRNA(Ala) + 10 tRNA(Arg) + 11 tRNA(Asn) + 23 tRNA(Asp) + 8 tRNA(Cys) + 10 tRNA(Gln) + 17 tRNA(Glu) + 22 tRNA(Gly) + 6 tRNA(His) + 12 tRNA(Ile) + 30 tRNA(Leu) + 24 tRNA(Lys) + 3 tRNA(Met) + 11 tRNA(Phe) + 4 tRNA(Pro) + 13 tRNA(Ser) + 15 tRNA(Thr) + 7 tRNA(Trp) + 6 tRNA(Tyr) + 19 tRNA(Val) + YIL020C_peptide in the cytoplasm. r_YIL020C_peptide_translation, no gene assigned.
- 1390 H2O + 695 ATP + 695 GTP + 29 Ala-tRNA(Ala) + 7 Arg-tRNA(Arg) + 12 Asn-tRNA(Asn) + 11 Asp-tRNA(Asp) + 4 Cys-tRNA(Cys) + 11 Gln-tRNA(Gln) + 11 Glu-tRNA(Glu) + 25 Gly-tRNA(Gly) + 20 His-tRNA(His) + 29 Ile-tRNA(Ile) + 41 Leu-tRNA(Leu) + 11 Lys-tRNA(Lys) + 11 Met-tRNA(Met) + 22 Phe-tRNA(Phe) + 11 Pro-tRNA(Pro) + 39 Ser-tRNA(Ser) + 21 Thr-tRNA(Thr) + 2 Trp-tRNA(Trp) + 6 Tyr-tRNA(Tyr) + 24 Val-tRNA(Val) → 1390 H+ + 1390 phosphate + 695 ADP + 695 GDP + 29 tRNA(Ala) + 7 tRNA(Arg) + 12 tRNA(Asn) + 11 tRNA(Asp) + 4 tRNA(Cys) + 11 tRNA(Gln) + 11 tRNA(Glu) + 25 tRNA(Gly) + 20 tRNA(His) + 29 tRNA(Ile) + 41 tRNA(Leu) + 11 tRNA(Lys) + 11 tRNA(Met) + 22 tRNA(Phe) + 11 tRNA(Pro) + 39 tRNA(Ser) + 21 tRNA(Thr) + 2 tRNA(Trp) + 6 tRNA(Tyr) + 24 tRNA(Val) + YIL023C_peptide in the cytoplasm. r_YIL023C_peptide_translation, no gene assigned.
- 1142 H2O + 571 ATP + 571 GTP + 14 Ala-tRNA(Ala) + 10 Arg-tRNA(Arg) + 10 Asn-tRNA(Asn) + 19 Asp-tRNA(Asp) + 2 Cys-tRNA(Cys) + 8 Gln-tRNA(Gln) + 11 Glu-tRNA(Glu) + 22 Gly-tRNA(Gly) + 8 His-tRNA(His) + 25 Ile-tRNA(Ile) + 24 Leu-tRNA(Leu) + 24 Lys-tRNA(Lys) + 12 Met-tRNA(Met) + 11 Phe-tRNA(Phe) + 18 Pro-tRNA(Pro) + 15 Ser-tRNA(Ser) + 16 Thr-tRNA(Thr) + Trp-tRNA(Trp) + 9 Tyr-tRNA(Tyr) + 26 Val-tRNA(Val) → 1142 H+ + 1142 phosphate + 571 ADP + 571 GDP + 14 tRNA(Ala) + 10 tRNA(Arg) + 10 tRNA(Asn) + 19 tRNA(Asp) + 2 tRNA(Cys) + 8 tRNA(Gln) + 11 tRNA(Glu) + 22 tRNA(Gly) + 8 tRNA(His) + 25 tRNA(Ile) + 24 tRNA(Leu) + 24 tRNA(Lys) + 12 tRNA(Met) + 11 tRNA(Phe) + 18 tRNA(Pro) + 15 tRNA(Ser) + 16 tRNA(Thr) + tRNA(Trp) + 9 tRNA(Tyr) + 26 tRNA(Val) + YIL043C_peptide in the cytoplasm. r_YIL043C_peptide_translation, no gene assigned.
- 4610 H2O + 2305 ATP + 2305 GTP + 65 Ala-tRNA(Ala) + 49 Arg-tRNA(Arg) + 60 Asn-tRNA(Asn) + 73 Asp-tRNA(Asp) + 17 Cys-tRNA(Cys) + 41 Gln-tRNA(Gln) + 60 Glu-tRNA(Glu) + 47 Gly-tRNA(Gly) + 29 His-tRNA(His) + 79 Ile-tRNA(Ile) + 129 Leu-tRNA(Leu) + 68 Lys-tRNA(Lys) + 26 Met-tRNA(Met) + 52 Phe-tRNA(Phe) + 37 Pro-tRNA(Pro) + 104 Ser-tRNA(Ser) + 79 Thr-tRNA(Thr) + 12 Trp-tRNA(Trp) + 44 Tyr-tRNA(Tyr) + 81 Val-tRNA(Val) → 4610 H+ + 4610 phosphate + 2305 ADP + 2305 GDP + 65 tRNA(Ala) + 49 tRNA(Arg) + 60 tRNA(Asn) + 73 tRNA(Asp) + 17 tRNA(Cys) + 41 tRNA(Gln) + 60 tRNA(Glu) + 47 tRNA(Gly) + 29 tRNA(His) + 79 tRNA(Ile) + 129 tRNA(Leu) + 68 tRNA(Lys) + 26 tRNA(Met) + 52 tRNA(Phe) + 37 tRNA(Pro) + 104 tRNA(Ser) + 79 tRNA(Thr) + 12 tRNA(Trp) + 44 tRNA(Tyr) + 81 tRNA(Val) + YIL048W_peptide in the cytoplasm. r_YIL048W_peptide_translation, no gene assigned.
- 1006 H2O + 503 ATP + 503 GTP + 26 Ala-tRNA(Ala) + 6 Arg-tRNA(Arg) + 9 Asn-tRNA(Asn) + 21 Asp-tRNA(Asp) + 3 Cys-tRNA(Cys) + 3 Gln-tRNA(Gln) + 19 Glu-tRNA(Glu) + 17 Gly-tRNA(Gly) + 6 His-tRNA(His) + 21 Ile-tRNA(Ile) + 17 Leu-tRNA(Leu) + 26 Lys-tRNA(Lys) + 3 Met-tRNA(Met) + 13 Phe-tRNA(Phe) + 15 Pro-tRNA(Pro) + 8 Ser-tRNA(Ser) + 10 Thr-tRNA(Thr) + 5 Trp-tRNA(Trp) + 9 Tyr-tRNA(Tyr) + 14 Val-tRNA(Val) → 1006 H+ + 1006 phosphate + 503 ADP + 503 GDP + 26 tRNA(Ala) + 6 tRNA(Arg) + 9 tRNA(Asn) + 21 tRNA(Asp) + 3 tRNA(Cys) + 3 tRNA(Gln) + 19 tRNA(Glu) + 17 tRNA(Gly) + 6 tRNA(His) + 21 tRNA(Ile) + 17 tRNA(Leu) + 26 tRNA(Lys) + 3 tRNA(Met) + 13 tRNA(Phe) + 15 tRNA(Pro) + 8 tRNA(Ser) + 10 tRNA(Thr) + 5 tRNA(Trp) + 9 tRNA(Tyr) + 14 tRNA(Val) + YIL053W_peptide in the cytoplasm. r_YIL053W_peptide_translation, no gene assigned.
- 3482 H2O + 1741 ATP + 1741 GTP + 70 Ala-tRNA(Ala) + 39 Arg-tRNA(Arg) + 41 Asn-tRNA(Asn) + 49 Asp-tRNA(Asp) + 13 Cys-tRNA(Cys) + 34 Gln-tRNA(Gln) + 58 Glu-tRNA(Glu) + 48 Gly-tRNA(Gly) + 19 His-tRNA(His) + 58 Ile-tRNA(Ile) + 67 Leu-tRNA(Leu) + 51 Lys-tRNA(Lys) + 27 Met-tRNA(Met) + 31 Phe-tRNA(Phe) + 41 Pro-tRNA(Pro) + 66 Ser-tRNA(Ser) + 61 Thr-tRNA(Thr) + 12 Trp-tRNA(Trp) + 37 Tyr-tRNA(Tyr) + 48 Val-tRNA(Val) → 3482 H+ + 3482 phosphate + 1741 ADP + 1741 GDP + 70 tRNA(Ala) + 39 tRNA(Arg) + 41 tRNA(Asn) + 49 tRNA(Asp) + 13 tRNA(Cys) + 34 tRNA(Gln) + 58 tRNA(Glu) + 48 tRNA(Gly) + 19 tRNA(His) + 58 tRNA(Ile) + 67 tRNA(Leu) + 51 tRNA(Lys) + 27 tRNA(Met) + 31 tRNA(Phe) + 41 tRNA(Pro) + 66 tRNA(Ser) + 61 tRNA(Thr) + 12 tRNA(Trp) + 37 tRNA(Tyr) + 48 tRNA(Val) + YIL066C_peptide in the cytoplasm. r_YIL066C_peptide_translation, no gene assigned.
- 1882 H2O + 941 ATP + 941 GTP + 38 Ala-tRNA(Ala) + 16 Arg-tRNA(Arg) + 27 Asn-tRNA(Asn) + 22 Asp-tRNA(Asp) + 4 Cys-tRNA(Cys) + 18 Gln-tRNA(Gln) + 28 Glu-tRNA(Glu) + 30 Gly-tRNA(Gly) + 12 His-tRNA(His) + 39 Ile-tRNA(Ile) + 43 Leu-tRNA(Leu) + 27 Lys-tRNA(Lys) + 10 Met-tRNA(Met) + 14 Phe-tRNA(Phe) + 17 Pro-tRNA(Pro) + 47 Ser-tRNA(Ser) + 26 Thr-tRNA(Thr) + 3 Trp-tRNA(Trp) + 14 Tyr-tRNA(Tyr) + 35 Val-tRNA(Val) → 1882 H+ + 1882 phosphate + 941 ADP + 941 GDP + 38 tRNA(Ala) + 16 tRNA(Arg) + 27 tRNA(Asn) + 22 tRNA(Asp) + 4 tRNA(Cys) + 18 tRNA(Gln) + 28 tRNA(Glu) + 30 tRNA(Gly) + 12 tRNA(His) + 39 tRNA(Ile) + 43 tRNA(Leu) + 27 tRNA(Lys) + 10 tRNA(Met) + 14 tRNA(Phe) + 17 tRNA(Pro) + 47 tRNA(Ser) + 26 tRNA(Thr) + 3 tRNA(Trp) + 14 tRNA(Tyr) + 35 tRNA(Val) + YIL074C_peptide in the cytoplasm. r_YIL074C_peptide_translation, no gene assigned.
- 2942 H2O + 1471 ATP + 1471 GTP + 39 Ala-tRNA(Ala) + 39 Arg-tRNA(Arg) + 32 Asn-tRNA(Asn) + 44 Asp-tRNA(Asp) + 12 Cys-tRNA(Cys) + 27 Gln-tRNA(Gln) + 64 Glu-tRNA(Glu) + 47 Gly-tRNA(Gly) + 19 His-tRNA(His) + 35 Ile-tRNA(Ile) + 62 Leu-tRNA(Leu) + 65 Lys-tRNA(Lys) + 23 Met-tRNA(Met) + 39 Phe-tRNA(Phe) + 28 Pro-tRNA(Pro) + 47 Ser-tRNA(Ser) + 30 Thr-tRNA(Thr) + 13 Trp-tRNA(Trp) + 24 Tyr-tRNA(Tyr) + 46 Val-tRNA(Val) → 2942 H+ + 2942 phosphate + 1471 ADP + 1471 GDP + 39 tRNA(Ala) + 39 tRNA(Arg) + 32 tRNA(Asn) + 44 tRNA(Asp) + 12 tRNA(Cys) + 27 tRNA(Gln) + 64 tRNA(Glu) + 47 tRNA(Gly) + 19 tRNA(His) + 35 tRNA(Ile) + 62 tRNA(Leu) + 65 tRNA(Lys) + 23 tRNA(Met) + 39 tRNA(Phe) + 28 tRNA(Pro) + 47 tRNA(Ser) + 30 tRNA(Thr) + 13 tRNA(Trp) + 24 tRNA(Tyr) + 46 tRNA(Val) + YIL078W_peptide in the cytoplasm. r_YIL078W_peptide_translation, no gene assigned.
- 1466 H2O + 733 ATP + 733 GTP + 20 Ala-tRNA(Ala) + 16 Arg-tRNA(Arg) + 22 Asn-tRNA(Asn) + 18 Asp-tRNA(Asp) + 2 Cys-tRNA(Cys) + 12 Gln-tRNA(Gln) + 26 Glu-tRNA(Glu) + 14 Gly-tRNA(Gly) + 10 His-tRNA(His) + 24 Ile-tRNA(Ile) + 39 Leu-tRNA(Leu) + 30 Lys-tRNA(Lys) + 7 Met-tRNA(Met) + 18 Phe-tRNA(Phe) + 18 Pro-tRNA(Pro) + 25 Ser-tRNA(Ser) + 26 Thr-tRNA(Thr) + 4 Trp-tRNA(Trp) + 14 Tyr-tRNA(Tyr) + 21 Val-tRNA(Val) → 1466 H+ + 1466 phosphate + 733 ADP + 733 GDP + 20 tRNA(Ala) + 16 tRNA(Arg) + 22 tRNA(Asn) + 18 tRNA(Asp) + 2 tRNA(Cys) + 12 tRNA(Gln) + 26 tRNA(Glu) + 14 tRNA(Gly) + 10 tRNA(His) + 24 tRNA(Ile) + 39 tRNA(Leu) + 30 tRNA(Lys) + 7 tRNA(Met) + 18 tRNA(Phe) + 18 tRNA(Pro) + 25 tRNA(Ser) + 26 tRNA(Thr) + 4 tRNA(Trp) + 14 tRNA(Tyr) + 21 tRNA(Val) + YIL083C_peptide in the cytoplasm. r_YIL083C_peptide_translation, no gene assigned.
- 1490 H2O + 745 ATP + 745 GTP + 35 Ala-tRNA(Ala) + 20 Arg-tRNA(Arg) + 14 Asn-tRNA(Asn) + 20 Asp-tRNA(Asp) + 5 Cys-tRNA(Cys) + 15 Gln-tRNA(Gln) + 23 Glu-tRNA(Glu) + 32 Gly-tRNA(Gly) + 4 His-tRNA(His) + 29 Ile-tRNA(Ile) + 32 Leu-tRNA(Leu) + 25 Lys-tRNA(Lys) + 6 Met-tRNA(Met) + 11 Phe-tRNA(Phe) + 15 Pro-tRNA(Pro) + 24 Ser-tRNA(Ser) + 22 Thr-tRNA(Thr) + 10 Tyr-tRNA(Tyr) + 30 Val-tRNA(Val) → 1490 H+ + 1490 phosphate + 745 ADP + 745 GDP + 35 tRNA(Ala) + 20 tRNA(Arg) + 14 tRNA(Asn) + 20 tRNA(Asp) + 5 tRNA(Cys) + 15 tRNA(Gln) + 23 tRNA(Glu) + 32 tRNA(Gly) + 4 tRNA(His) + 29 tRNA(Ile) + 32 tRNA(Leu) + 25 tRNA(Lys) + 6 tRNA(Met) + 11 tRNA(Phe) + 15 tRNA(Pro) + 24 tRNA(Ser) + 22 tRNA(Thr) + 10 tRNA(Tyr) + 30 tRNA(Val) + YIL094C_peptide in the cytoplasm. r_YIL094C_peptide_translation, no gene assigned.
- 2202 H2O + 1101 ATP + 1101 GTP + 37 Ala-tRNA(Ala) + 17 Arg-tRNA(Arg) + 35 Asn-tRNA(Asn) + 37 Asp-tRNA(Asp) + 2 Cys-tRNA(Cys) + 26 Gln-tRNA(Gln) + 22 Glu-tRNA(Glu) + 40 Gly-tRNA(Gly) + 14 His-tRNA(His) + 37 Ile-tRNA(Ile) + 53 Leu-tRNA(Leu) + 18 Lys-tRNA(Lys) + 11 Met-tRNA(Met) + 31 Phe-tRNA(Phe) + 22 Pro-tRNA(Pro) + 48 Ser-tRNA(Ser) + 32 Thr-tRNA(Thr) + 13 Trp-tRNA(Trp) + 24 Tyr-tRNA(Tyr) + 31 Val-tRNA(Val) → 2202 H+ + 2202 phosphate + 1101 ADP + 1101 GDP + 37 tRNA(Ala) + 17 tRNA(Arg) + 35 tRNA(Asn) + 37 tRNA(Asp) + 2 tRNA(Cys) + 26 tRNA(Gln) + 22 tRNA(Glu) + 40 tRNA(Gly) + 14 tRNA(His) + 37 tRNA(Ile) + 53 tRNA(Leu) + 18 tRNA(Lys) + 11 tRNA(Met) + 31 tRNA(Phe) + 22 tRNA(Pro) + 48 tRNA(Ser) + 32 tRNA(Thr) + 13 tRNA(Trp) + 24 tRNA(Tyr) + 31 tRNA(Val) + YIL099W_peptide in the cytoplasm. r_YIL099W_peptide_translation, no gene assigned.
- 3314 H2O + 1657 ATP + 1657 GTP + 41 Ala-tRNA(Ala) + 49 Arg-tRNA(Arg) + 66 Asn-tRNA(Asn) + 60 Asp-tRNA(Asp) + 4 Cys-tRNA(Cys) + 24 Gln-tRNA(Gln) + 44 Glu-tRNA(Glu) + 40 Gly-tRNA(Gly) + 17 His-tRNA(His) + 48 Ile-tRNA(Ile) + 72 Leu-tRNA(Leu) + 62 Lys-tRNA(Lys) + 17 Met-tRNA(Met) + 30 Phe-tRNA(Phe) + 51 Pro-tRNA(Pro) + 81 Ser-tRNA(Ser) + 47 Thr-tRNA(Thr) + 6 Trp-tRNA(Trp) + 29 Tyr-tRNA(Tyr) + 40 Val-tRNA(Val) → 3314 H+ + 3314 phosphate + 1657 ADP + 1657 GDP + 41 tRNA(Ala) + 49 tRNA(Arg) + 66 tRNA(Asn) + 60 tRNA(Asp) + 4 tRNA(Cys) + 24 tRNA(Gln) + 44 tRNA(Glu) + 40 tRNA(Gly) + 17 tRNA(His) + 48 tRNA(Ile) + 72 tRNA(Leu) + 62 tRNA(Lys) + 17 tRNA(Met) + 30 tRNA(Phe) + 51 tRNA(Pro) + 81 tRNA(Ser) + 47 tRNA(Thr) + 6 tRNA(Trp) + 29 tRNA(Tyr) + 40 tRNA(Val) + YIL107C_peptide in the cytoplasm. r_YIL107C_peptide_translation, no gene assigned.
- 610 H2O + 305 ATP + 305 GTP + 9 Ala-tRNA(Ala) + 9 Arg-tRNA(Arg) + 9 Asn-tRNA(Asn) + 4 Asp-tRNA(Asp) + 6 Gln-tRNA(Gln) + 11 Glu-tRNA(Glu) + 13 Gly-tRNA(Gly) + His-tRNA(His) + 5 Ile-tRNA(Ile) + 18 Leu-tRNA(Leu) + 14 Lys-tRNA(Lys) + 4 Met-tRNA(Met) + 5 Phe-tRNA(Phe) + 8 Pro-tRNA(Pro) + 8 Ser-tRNA(Ser) + 12 Thr-tRNA(Thr) + 6 Trp-tRNA(Trp) + 4 Tyr-tRNA(Tyr) + 6 Val-tRNA(Val) → 610 H+ + 610 phosphate + 305 ADP + 305 GDP + 9 tRNA(Ala) + 9 tRNA(Arg) + 9 tRNA(Asn) + 4 tRNA(Asp) + 6 tRNA(Gln) + 11 tRNA(Glu) + 13 tRNA(Gly) + tRNA(His) + 5 tRNA(Ile) + 18 tRNA(Leu) + 14 tRNA(Lys) + 4 tRNA(Met) + 5 tRNA(Phe) + 8 tRNA(Pro) + 8 tRNA(Ser) + 12 tRNA(Thr) + 6 tRNA(Trp) + 4 tRNA(Tyr) + 6 tRNA(Val) + YIL111W_peptide in the cytoplasm. r_YIL111W_peptide_translation, no gene assigned.
- 1546 H2O + 773 ATP + 773 GTP + 28 Ala-tRNA(Ala) + 14 Arg-tRNA(Arg) + 24 Asn-tRNA(Asn) + 22 Asp-tRNA(Asp) + 9 Cys-tRNA(Cys) + 9 Gln-tRNA(Gln) + 23 Glu-tRNA(Glu) + 23 Gly-tRNA(Gly) + 5 His-tRNA(His) + 22 Ile-tRNA(Ile) + 46 Leu-tRNA(Leu) + 28 Lys-tRNA(Lys) + 10 Met-tRNA(Met) + 10 Phe-tRNA(Phe) + 17 Pro-tRNA(Pro) + 22 Ser-tRNA(Ser) + 27 Thr-tRNA(Thr) + Trp-tRNA(Trp) + 18 Tyr-tRNA(Tyr) + 28 Val-tRNA(Val) → 1546 H+ + 1546 phosphate + 773 ADP + 773 GDP + 28 tRNA(Ala) + 14 tRNA(Arg) + 24 tRNA(Asn) + 22 tRNA(Asp) + 9 tRNA(Cys) + 9 tRNA(Gln) + 23 tRNA(Glu) + 23 tRNA(Gly) + 5 tRNA(His) + 22 tRNA(Ile) + 46 tRNA(Leu) + 28 tRNA(Lys) + 10 tRNA(Met) + 10 tRNA(Phe) + 17 tRNA(Pro) + 22 tRNA(Ser) + 27 tRNA(Thr) + tRNA(Trp) + 18 tRNA(Tyr) + 28 tRNA(Val) + YIL116W_peptide in the cytoplasm. r_YIL116W_peptide_translation, no gene assigned.
- 1194 H2O + 597 ATP + 597 GTP + 29 Ala-tRNA(Ala) + 12 Arg-tRNA(Arg) + 16 Asn-tRNA(Asn) + 16 Asp-tRNA(Asp) + 4 Cys-tRNA(Cys) + 9 Gln-tRNA(Gln) + 14 Glu-tRNA(Glu) + 20 Gly-tRNA(Gly) + 3 His-tRNA(His) + 18 Ile-tRNA(Ile) + 25 Leu-tRNA(Leu) + 27 Lys-tRNA(Lys) + 9 Met-tRNA(Met) + 17 Phe-tRNA(Phe) + 15 Pro-tRNA(Pro) + 19 Ser-tRNA(Ser) + 13 Thr-tRNA(Thr) + Trp-tRNA(Trp) + 11 Tyr-tRNA(Tyr) + 20 Val-tRNA(Val) → 1194 H+ + 1194 phosphate + 597 ADP + 597 GDP + 29 tRNA(Ala) + 12 tRNA(Arg) + 16 tRNA(Asn) + 16 tRNA(Asp) + 4 tRNA(Cys) + 9 tRNA(Gln) + 14 tRNA(Glu) + 20 tRNA(Gly) + 3 tRNA(His) + 18 tRNA(Ile) + 25 tRNA(Leu) + 27 tRNA(Lys) + 9 tRNA(Met) + 17 tRNA(Phe) + 15 tRNA(Pro) + 19 tRNA(Ser) + 13 tRNA(Thr) + tRNA(Trp) + 11 tRNA(Tyr) + 20 tRNA(Val) + YIL124W_peptide in the cytoplasm. r_YIL124W_peptide_translation, no gene assigned.